# Porphyrin metabolism - Rickettsia massiliae AZT80
KEGG pathway rmi00860
Organism: Rickettsia massiliae AZT80 (Prokaryotes > Bacteria > Alphaproteobacteria > Rickettsia)
Derived from the reference map by orthology, which does not show that the pathway is active here.
Class: Metabolism > Metabolism of cofactors and vitamins

[Heme biosynthesis, plants and bacteria, glutamate => heme (module M00121, partly present)]
Step 1: L-Glutamate => L-Glutamyl-tRNA(Glu). tRNA(Glu) + L-Glutamate + ATP <=> L-Glutamyl-tRNA(Glu) + Diphosphate + AMP (R05578, EC 6.1.1.17). Catalysed by glutamyl-tRNA synthetase: gltX (RMB_03150), RMB_05835.
Step 2: L-Glutamyl-tRNA(Glu) => (S)-4-Amino-5-oxopentanoate. Reaction R04109. No gene is listed for this step.
Step 3: (S)-4-Amino-5-oxopentanoate => 5-Aminolevulinate. Reaction R02272. No gene is listed for this step.
Step 4: 5-Aminolevulinate => Porphobilinogen. 2 5-Aminolevulinate <=> Porphobilinogen + 2 H2O (R00036, EC 4.2.1.24). Catalysed by porphobilinogen synthase: RMB_03955.
Step 5: Porphobilinogen => Hydroxymethylbilane. 4 Porphobilinogen + H2O <=> Hydroxymethylbilane + 4 Ammonia (R00084, EC 2.5.1.61). Catalysed by hydroxymethylbilane synthase: hemC (RMB_04195).
Step 6: Hydroxymethylbilane => Uroporphyrinogen III. Reaction R03165. No gene is listed for this step.
Step 7: Uroporphyrinogen III => Coproporphyrinogen III. Uroporphyrinogen III <=> Coproporphyrinogen III + 4 CO2 (R03197, EC 4.1.1.37). Catalysed by uroporphyrinogen decarboxylase: hemE (RMB_07350).
Step 8: Coproporphyrinogen III => Protoporphyrinogen IX. Coproporphyrinogen III + Oxygen <=> Protoporphyrinogen IX + 2 CO2 + 2 H2O (R03220, EC 1.3.3.3). Catalysed by coproporphyrinogen III oxidase: RMB_07325.
Step 9: Protoporphyrinogen IX => Protoporphyrin. Protoporphyrinogen IX + 3 Acceptor <=> Protoporphyrin + 3 Reduced acceptor (R12605, EC 1.3.99.-). Catalysed by protoporphyrinogen IX oxidase: RMB_07340.
Step 10: Protoporphyrin => Heme. Protoporphyrin + Fe2+ <=> Heme + 2 H+ (R00310, EC 4.98.1.1). Catalysed by protoporphyrin/coproporphyrin ferrochelatase: hemH (RMB_07345).

[Further reactions]
Coproporphyrin III => Fe-coproporphyrin III. Fe-coproporphyrin III + 2 H+ <=> Coproporphyrin III + Fe2+ (R11329, EC 4.99.1.9). Catalysed by protoporphyrin/coproporphyrin ferrochelatase: hemH.
Glycine => 5-Aminolevulinate. Succinyl-CoA + Glycine <=> 5-Aminolevulinate + CoA + CO2 (R00830, EC 2.3.1.37). Catalysed by 5-aminolevulinate synthase: RMB_06965.
Uroporphyrinogen I => Coproporphyrinogen I. Uroporphyrinogen I <=> Coproporphyrinogen I + 4 CO2 (R04972, EC 4.1.1.37). Catalysed by uroporphyrinogen decarboxylase: hemE.
Heme => Heme O. Heme + H2O + trans,trans-Farnesyl diphosphate <=> Heme O + Diphosphate (R07411, EC 2.5.1.141). Catalysed by heme o synthase: RMB_05705.
Heme O => Heme A. Heme O + H2O + 2 Acceptor <=> Heme A + 2 Reduced acceptor (R07412, EC 1.17.99.9). Catalysed by heme a synthase: RMB_06430.
